A KEGG organism pathway
Organism: Pseudomonas tremae (Prokaryotes > Bacteria > other Gammaproteobacteria > Pseudomonas)
Genes are placed on KEGG's reference pathway by orthology. The organism may not use every step.
Only part of this genome's gene assignments is listed here. (part 4 of 7)

Reaction sequence 58:
3. L-Glutamate 5-semialdehyde <=> L-Glutamate. L-Glutamate 5-semialdehyde + NADP+ + H2O <=> L-Glutamate + NADPH + H+ (R13148, EC 1.2.1.88). Catalysed by RHH-type transcriptional regulator, proline utilization regulon repressor / proline dehydrogenase / delta 1-pyrroline-5-carboxylate dehydrogenase: putA.

Reaction sequence 59 (genes listed for only part of it):
1. L-Aspartate <=> 4-Phospho-L-aspartate. Reaction R00480 (I9H09_08115), as in step 1 of reaction sequence 6.
2. 4-Phospho-L-aspartate <=> L-Aspartate 4-semialdehyde. Reaction R02291 (asd), as in step 2 of reaction sequence 6.
3. L-Aspartate 4-semialdehyde <=> L-Homoserine. Reaction R01773 (I9H09_06330), as in step 3 of reaction sequence 21. Alternatively: Reaction R01775 (I9H09_06330), as in step 3 of reaction sequence 21.
4. L-Homoserine <=> O-Succinyl-L-homoserine. Succinyl-CoA + L-Homoserine <=> CoA + O-Succinyl-L-homoserine (R01777, EC 2.3.1.46). Catalysed by homoserine O-acetyltransferase/O-succinyltransferase: I9H09_21865.
5. O-Succinyl-L-homoserine <=> L-Cystathionine. Reaction R03260.
6. From the product of step 3: L-Homoserine <=> O-Phospho-L-homoserine. Reaction R01771 (thrH), as in step 4 of reaction sequence 21.
7. O-Phospho-L-homoserine <=> L-Cystathionine. Reaction R13363.
8. L-Cystathionine <=> L-Homocysteine. L-Cystathionine + H2O <=> L-Homocysteine + Ammonia + Pyruvate (R01286, EC 4.4.1.13). Catalysed by cysteine-S-conjugate beta-lyase: metC (I9H09_03780).
9. L-Homocysteine <=> L-Methionine. 5-Methyltetrahydrofolate + L-Homocysteine <=> Tetrahydrofolate + L-Methionine (R00946, EC 2.1.1.13). Catalysed by 5-methyltetrahydrofolate--homocysteine methyltransferase: metH (I9H09_13270).

Reaction sequence 60 (genes listed for only part of it):
1. D-Glyceraldehyde 3-phosphate + Pyruvate <=> 1-Deoxy-D-xylulose 5-phosphate. Pyruvate + D-Glyceraldehyde 3-phosphate <=> 1-Deoxy-D-xylulose 5-phosphate + CO2 (R05636, EC 2.2.1.7). Catalysed by 1-deoxy-D-xylulose-5-phosphate synthase: dxs (I9H09_03765).
2. 1-Deoxy-D-xylulose 5-phosphate <=> 2-C-Methyl-D-erythritol 4-phosphate. Reaction R05688.
3. 2-C-Methyl-D-erythritol 4-phosphate <=> 4-(Cytidine 5'-diphospho)-2-C-methyl-D-erythritol. 2-C-Methyl-D-erythritol 4-phosphate + CTP <=> 4-(Cytidine 5'-diphospho)-2-C-methyl-D-erythritol + Diphosphate (R05633, EC 2.7.7.60). Catalysed by 2-C-methyl-D-erythritol 4-phosphate cytidylyltransferase: ispD (I9H09_06705).
4. 4-(Cytidine 5'-diphospho)-2-C-methyl-D-erythritol <=> 2-Phospho-4-(cytidine 5'-diphospho)-2-C-methyl-D-erythritol. 4-(Cytidine 5'-diphospho)-2-C-methyl-D-erythritol + ATP <=> 2-Phospho-4-(cytidine 5'-diphospho)-2-C-methyl-D-erythritol + ADP (R05634, EC 2.7.1.148). Catalysed by 4-diphosphocytidyl-2-C-methyl-D-erythritol kinase: ispE (I9H09_04525).
5. 2-Phospho-4-(cytidine 5'-diphospho)-2-C-methyl-D-erythritol <=> 2-C-Methyl-D-erythritol 2,4-cyclodiphosphate. 2-Phospho-4-(cytidine 5'-diphospho)-2-C-methyl-D-erythritol <=> 2-C-Methyl-D-erythritol 2,4-cyclodiphosphate + CMP (R05637, EC 4.6.1.12). Catalysed by 2-C-methyl-D-erythritol 2,4-cyclodiphosphate synthase: ispF (I9H09_06725).
6. 2-C-Methyl-D-erythritol 2,4-cyclodiphosphate <=> 1-Hydroxy-2-methyl-2-butenyl 4-diphosphate. 2-C-Methyl-D-erythritol 2,4-cyclodiphosphate + 2 Reduced ferredoxin <=> 1-Hydroxy-2-methyl-2-butenyl 4-diphosphate + H2O + 2 Oxidized ferredoxin (R08689, EC 1.17.7.1). Catalysed by (E)-4-hydroxy-3-methylbut-2-enyl-diphosphate synthase: ispG (I9H09_06010). Alternatively: 1-Hydroxy-2-methyl-2-butenyl 4-diphosphate + H2O + Oxidized flavodoxin <=> 2-C-Methyl-D-erythritol 2,4-cyclodiphosphate + Reduced flavodoxin (R10859, EC 1.17.7.3). Catalysed by (E)-4-hydroxy-3-methylbut-2-enyl-diphosphate synthase: ispG.
7. 1-Hydroxy-2-methyl-2-butenyl 4-diphosphate <=> Isopentenyl diphosphate. 1-Hydroxy-2-methyl-2-butenyl 4-diphosphate + 2 Reduced ferredoxin + 2 H+ <=> Isopentenyl diphosphate + 2 Oxidized ferredoxin + H2O (R05884, EC 1.17.7.4). Catalysed by 4-hydroxy-3-methylbut-2-en-1-yl diphosphate reductase: ispH (I9H09_02580).
8. Isopentenyl diphosphate <=> Dimethylallyl diphosphate. Reaction R01123.

Reaction sequence 61 (genes listed for only part of it):
1. L-Glutamyl-tRNA(Glu) <=> (S)-4-Amino-5-oxopentanoate. Reaction R04109.
2. (S)-4-Amino-5-oxopentanoate <=> 5-Aminolevulinate. Reaction R02272 (hemL), as in step 3 of reaction sequence 7.
3. 5-Aminolevulinate <=> Porphobilinogen. Reaction R00036 (hemB), as in step 4 of reaction sequence 7.
4. Porphobilinogen <=> Hydroxymethylbilane. Reaction R00084 (hemC), as in step 5 of reaction sequence 7.
5. Hydroxymethylbilane <=> Uroporphyrinogen III. Reaction R03165 (I9H09_25780), as in step 6 of reaction sequence 7.
6. Uroporphyrinogen III <=> Precorrin 2. 2 S-Adenosyl-L-methionine + Uroporphyrinogen III <=> 2 S-Adenosyl-L-homocysteine + Precorrin 2 (R03194, EC 2.1.1.107). Catalysed by uroporphyrin-III C-methyltransferase / precorrin-2 dehydrogenase / sirohydrochlorin ferrochelatase: cobA (I9H09_10860); uroporphyrin-III C-methyltransferase: cobA (I9H09_15155).
7. Precorrin 2 <=> Sirohydrochlorin. Precorrin 2 + NAD+ <=> Sirohydrochlorin + NADH + H+ (R03947, EC 1.3.1.76). Catalysed by uroporphyrin-III C-methyltransferase / precorrin-2 dehydrogenase / sirohydrochlorin ferrochelatase: cobA.
8. Sirohydrochlorin <=> Siroheme. Siroheme + 2 H+ <=> Fe2+ + Sirohydrochlorin (R02864, EC 4.99.1.4). Catalysed by uroporphyrin-III C-methyltransferase / precorrin-2 dehydrogenase / sirohydrochlorin ferrochelatase: cobA.

Reaction sequence 62 (genes listed for only part of it):
1. UDP-N-acetyl-alpha-D-glucosamine <=> UDP-3-O-(3-hydroxytetradecanoyl)-N-acetylglucosamine. (3R)-3-Hydroxytetradecanoyl-[acyl-carrier protein] + UDP-N-acetyl-alpha-D-glucosamine <=> Acyl-carrier protein + UDP-3-O-(3-hydroxytetradecanoyl)-N-acetylglucosamine (R04567, EC 2.3.1.129). Catalysed by UDP-N-acetylglucosamine acyltransferase: lpxA (I9H09_06655).
2. UDP-3-O-(3-hydroxytetradecanoyl)-N-acetylglucosamine <=> UDP-3-O-(3-hydroxytetradecanoyl)-D-glucosamine. Reaction R04587.
3. UDP-3-O-(3-hydroxytetradecanoyl)-D-glucosamine <=> UDP-2,3-bis(3-hydroxytetradecanoyl)glucosamine. UDP-3-O-(3-hydroxytetradecanoyl)-D-glucosamine + (3R)-3-Hydroxytetradecanoyl-[acyl-carrier protein] <=> UDP-2,3-bis(3-hydroxytetradecanoyl)glucosamine + Acyl-carrier protein (R04550, EC 2.3.1.191). Catalysed by UDP-3-O-[3-hydroxymyristoyl] glucosamine N-acyltransferase: lpxD (I9H09_06645).
4. UDP-2,3-bis(3-hydroxytetradecanoyl)glucosamine <=> Lipid X. UDP-2,3-bis(3-hydroxytetradecanoyl)glucosamine + H2O <=> UMP + Lipid X (R04549, EC 3.6.1.54). Catalysed by UDP-2,3-diacylglucosamine hydrolase: lpxH (I9H09_09210).
5. UDP-2,3-bis(3-hydroxytetradecanoyl)glucosamine + Lipid X <=> Lipid A disaccharide. UDP-2,3-bis(3-hydroxytetradecanoyl)glucosamine + Lipid X <=> UDP + Lipid A disaccharide (R04606, EC 2.4.1.182). Catalysed by lipid-A-disaccharide synthase: lpxB (I9H09_06660).
6. Lipid A disaccharide <=> 2,3,2'3'-Tetrakis(3-hydroxytetradecanoyl)-D-glucosaminyl-1,6-beta-D-glucosamine 1,4'-bisphosphate. Reaction R04657.
7. 2,3,2'3'-Tetrakis(3-hydroxytetradecanoyl)-D-glucosaminyl-1,6-beta-D-glucosamine 1,4'-bisphosphate <=> 3-Deoxy-D-manno-octulosonyl-lipid IV(A). 2,3,2'3'-Tetrakis(3-hydroxytetradecanoyl)-D-glucosaminyl-1,6-beta-D-glucosamine 1,4'-bisphosphate + CMP-3-deoxy-D-manno-octulosonate <=> 3-Deoxy-D-manno-octulosonyl-lipid IV(A) + CMP (R04658, EC 2.4.99.12). Catalysed by 3-deoxy-D-manno-octulosonic-acid transferase: waaA (I9H09_21530).
8. 3-Deoxy-D-manno-octulosonyl-lipid IV(A) <=> KDO2-lipid IVA. 3-Deoxy-D-manno-octulosonyl-lipid IV(A) + CMP-3-deoxy-D-manno-octulosonate <=> KDO2-lipid IVA + CMP (R05074, EC 2.4.99.13). Catalysed by 3-deoxy-D-manno-octulosonic-acid transferase: waaA.
9. KDO2-lipid IVA <=> Lauroyl-KDO2-lipid IV(A). Reaction R05146.
10. Lauroyl-KDO2-lipid IV(A) <=> KDO2-lipid A. Reaction R05075.

Reaction sequence 63 (genes listed for only part of it):
1. Acetyl-CoA + Oxaloacetate <=> Citrate. Reaction R00351 (gltA, prpC), as in step 1 of reaction sequence 33.
2. Citrate <=> cis-Aconitate. Reaction R01325 (acnB, acnA), as in step 2 of reaction sequence 33.
3. cis-Aconitate <=> Isocitrate. Reaction R01900 (acnB, acnA), as in step 2 of reaction sequence 33.
4. Isocitrate <=> Glyoxylate. Isocitrate <=> Succinate + Glyoxylate (R00479, EC 4.1.3.1). Catalysed by isocitrate/methylisocitrate lyase: aceA.
5. Acetyl-CoA + Glyoxylate <=> (S)-Malate. (S)-Malate + CoA <=> Acetyl-CoA + H2O + Glyoxylate (R00472, EC 2.3.3.9). Catalysed by malate synthase: I9H09_10060.
6. (S)-Malate <=> Oxaloacetate. Reaction R00342.

Reaction sequence 64 (genes listed for only part of it):
1. Xanthine <=> Urate. Reaction R02103 (I9H09_13590, I9H09_20405, I9H09_13595, I9H09_20410, xdhA, xdhB, I9H09_13600, I9H09_20415), as in step 7 of reaction sequence 25.
2. Urate <=> 5-Hydroxyisourate. Reaction R02106 or R09514.
3. 5-Hydroxyisourate <=> 5-Hydroxy-2-oxo-4-ureido-2,5-dihydro-1H-imidazole-5-carboxylate. 5-Hydroxyisourate + H2O <=> 5-Hydroxy-2-oxo-4-ureido-2,5-dihydro-1H-imidazole-5-carboxylate (R06601, EC 3.5.2.17). Catalysed by 5-hydroxyisourate hydrolase: uraH (I9H09_09630).
4. 5-Hydroxy-2-oxo-4-ureido-2,5-dihydro-1H-imidazole-5-carboxylate <=> (S)-Allantoin. 5-Hydroxy-2-oxo-4-ureido-2,5-dihydro-1H-imidazole-5-carboxylate <=> (S)-Allantoin + CO2 (R06604, EC 4.1.1.97). Catalysed by 2-oxo-4-hydroxy-4-carboxy-5-ureidoimidazoline decarboxylase: uraD (I9H09_09620).
5. (S)-Allantoin <=> Allantoate. (S)-Allantoin + H2O <=> Allantoate (R02425, EC 3.5.2.5). Catalysed by allantoinase: puuE (I9H09_09625).
6. Allantoate <=> Urea. Allantoate + H2O <=> (S)-Ureidoglycolate + Urea (R02422, EC 3.5.3.4). Catalysed by allantoicase: alc (I9H09_09615).

Reaction sequence 65 (genes listed for only part of it):
1. Ammonia <=> L-Glutamine. ATP + L-Glutamate + Ammonia <=> ADP + Orthophosphate + L-Glutamine (R00253, EC 6.3.1.2). Catalysed by glutamine synthetase: I9H09_08470, glnA (I9H09_23520), I9H09_23925, I9H09_23930.
2. L-Glutamine <=> Carbamoyl phosphate. 2 ATP + L-Glutamine + HCO3- + H2O <=> 2 ADP + Orthophosphate + L-Glutamate + Carbamoyl phosphate (R00575, EC 6.3.5.5). Catalysed by carbamoyl-phosphate synthase large subunit: carB (I9H09_19745); carbamoyl-phosphate synthase small subunit: carA (I9H09_19750).
3. Carbamoyl phosphate <=> L-Citrulline. Reaction R01398 (argF), as in step 1 of reaction sequence 50.
4. L-Citrulline <=> N-(L-Arginino)succinate. Reaction R01954 (I9H09_18225), as in step 2 of reaction sequence 50.
5. N-(L-Arginino)succinate <=> L-Arginine. Reaction R01086 (argH), as in step 3 of reaction sequence 50.
6. L-Arginine <=> CO2 + Ammonia. Reaction R13308.

Reaction sequence 66 (genes listed for only part of it):
1. L-Aspartate <=> 4-Phospho-L-aspartate. Reaction R00480 (I9H09_08115), as in step 1 of reaction sequence 6.
2. 4-Phospho-L-aspartate <=> L-Aspartate 4-semialdehyde. Reaction R02291 (asd), as in step 2 of reaction sequence 6.
3. L-Aspartate 4-semialdehyde <=> L-2,4-Diaminobutanoate. L-Glutamate + L-Aspartate 4-semialdehyde <=> 2-Oxoglutarate + L-2,4-Diaminobutanoate (R06977, EC 2.6.1.76). Catalysed by diaminobutyrate-2-oxoglutarate transaminase: ectB (I9H09_16025).
4. L-2,4-Diaminobutanoate <=> N(gamma)-Acetyldiaminobutyrate. Reaction R06978.
5. N(gamma)-Acetyldiaminobutyrate <=> Ectoine. N(gamma)-Acetyldiaminobutyrate <=> H2O + Ectoine (R06979, EC 4.2.1.108). Catalysed by L-ectoine synthase: I9H09_22620.

Reaction sequence 67 (genes listed for only part of it):
1. Sedoheptulose 7-phosphate <=> D-glycero-beta-D-manno-Heptose 7-phosphate (R05645, EC 5.3.1.28). Catalysed by D-sedoheptulose 7-phosphate isomerase: I9H09_19365.
2. D-glycero-beta-D-manno-Heptose 7-phosphate <=> D-glycero-beta-D-manno-Heptose 1,7-bisphosphate. ATP + D-glycero-beta-D-manno-Heptose 7-phosphate <=> ADP + D-glycero-beta-D-manno-Heptose 1,7-bisphosphate (R05646, EC 2.7.1.167). Catalysed by D-beta-D-heptose 7-phosphate kinase / D-beta-D-heptose 1-phosphate adenosyltransferase: hldE (I9H09_21555).
3. D-glycero-beta-D-manno-Heptose 1,7-bisphosphate <=> D-glycero-beta-D-manno-Heptose 1-phosphate. D-glycero-beta-D-manno-Heptose 1,7-bisphosphate + H2O <=> D-glycero-beta-D-manno-Heptose 1-phosphate + Orthophosphate (R05647, EC 3.1.3.82). Catalysed by D-glycero-D-manno-heptose 1,7-bisphosphate phosphatase: gmhB (I9H09_25500).
4. D-glycero-beta-D-manno-Heptose 1-phosphate <=> ADP-D-glycero-beta-D-manno-heptose. ATP + D-glycero-beta-D-manno-Heptose 1-phosphate <=> Diphosphate + ADP-D-glycero-beta-D-manno-heptose (R05644, EC 2.7.7.70). Catalysed by D-beta-D-heptose 7-phosphate kinase / D-beta-D-heptose 1-phosphate adenosyltransferase: hldE.
5. ADP-D-glycero-beta-D-manno-heptose <=> ADP-L-glycero-beta-D-manno-heptose. Reaction R05176.

Reaction sequence 68 (genes listed for only part of it):
1. L-Aspartate <=> Iminoaspartate. L-Aspartate + Oxygen <=> Iminoaspartate + Hydrogen peroxide (R00481, EC 1.4.3.16). Catalysed by L-aspartate oxidase: nadB (I9H09_18560).
2. Iminoaspartate <=> Quinolinate. Quinolinate + 2 H2O + Orthophosphate <=> Iminoaspartate + Glycerone phosphate (R04292, EC 2.5.1.72). Catalysed by quinolinate synthase: nadA (I9H09_17240).
3. Quinolinate <=> Nicotinate D-ribonucleotide. Nicotinate D-ribonucleotide + Diphosphate + CO2 <=> Quinolinate + 5-Phospho-alpha-D-ribose 1-diphosphate (R03348, EC 2.4.2.19). Catalysed by nicotinate-nucleotide pyrophosphorylase (carboxylating): I9H09_02970.
4. Nicotinate D-ribonucleotide <=> Deamino-NAD+. ATP + Nicotinate D-ribonucleotide <=> Diphosphate + Deamino-NAD+ (R03005, EC 2.7.7.18). Catalysed by nicotinate-nucleotide adenylyltransferase: nadD (I9H09_20750).
5. Deamino-NAD+ <=> NAD+. Reaction R00189 or R00257.

Reaction sequence 69 (genes listed for only part of it):
1. D-Glucose 1-phosphate <=> ADP-glucose. Reaction R00948.
2. ADP-glucose <=> Amylose. ADP-glucose + Amylose <=> ADP + Amylose (R02421, EC 2.4.1.21). Catalysed by starch synthase: glgA (I9H09_11680).
3. Amylose <=> Starch (R02110, EC 2.4.1.18). Catalysed by 1,4-alpha-glucan branching enzyme: glgB (I9H09_13130).
4. Starch <=> Maltodextrin. Starch + n H2O <=> (n+1) Maltodextrin (R11261, EC 3.2.1.68). Catalysed by isoamylase: glgX (I9H09_11655).
5. Maltodextrin <=> 1-alpha-D-[(1->4)-alpha-D-Glucosyl](n-1)-alpha-D-glucopyranoside. Reaction R01824.
6. 1-alpha-D-[(1->4)-alpha-D-Glucosyl](n-1)-alpha-D-glucopyranoside <=> alpha,alpha-Trehalose. 1-alpha-D-[(1->4)-alpha-D-Glucosyl](n-1)-alpha-D-glucopyranoside + H2O <=> alpha,alpha-Trehalose + Maltodextrin (R11256, EC 3.2.1.141). Catalysed by maltooligosyltrehalose trehalohydrolase: treZ (I9H09_11675).

Reaction sequence 70:
1. Chorismate <=> Prephenate. Reaction R01715 (I9H09_23525, pheA), as in step 1 of reaction sequence 45.
2. Prephenate <=> 3-(4-Hydroxyphenyl)pyruvate. Prephenate + NAD+ <=> 3-(4-Hydroxyphenyl)pyruvate + CO2 + NADH + H+ (R01728, EC 1.3.1.12). Catalysed by cyclohexadieny/prephenate dehydrogenase / 3-phosphoshikimate 1-carboxyvinyltransferase: I9H09_07705.
3. 3-(4-Hydroxyphenyl)pyruvate <=> L-Tyrosine. L-Tyrosine + 2-Oxoglutarate <=> 3-(4-Hydroxyphenyl)pyruvate + L-Glutamate (R00734, EC 2.6.1.57, 2.6.1.9). Catalysed by histidinol-phosphate aminotransferase: I9H09_19440, I9H09_23700; aromatic-amino-acid transaminase: I9H09_15795, I9H09_24190.

Reaction sequence 71 (genes listed for only part of it):
1. L-Glutamate <=> 4-Aminobutanoate. Reaction R00261.
2. 4-Aminobutanoate <=> Succinate semialdehyde. 4-Aminobutanoate + 2-Oxoglutarate <=> Succinate semialdehyde + L-Glutamate (R01648, EC 2.6.1.19). Catalysed by 4-aminobutyrate aminotransferase / (S)-3-amino-2-methylpropionate transaminase / 5-aminovalerate transaminase: gabT; 5-aminovalerate/4-aminobutyrate aminotransferase: gabT.
3. Succinate semialdehyde <=> Succinate. Succinate semialdehyde + NAD+ + H2O <=> Succinate + NADH + H+ (R00713, EC 1.2.1.16, 1.2.1.24). Catalysed by succinate-semialdehyde dehydrogenase / glutarate-semialdehyde dehydrogenase: I9H09_01285, gabD, I9H09_13530; succinate-semialdehyde dehydrogenase: I9H09_13570. Alternatively: Succinate semialdehyde + NADP+ + H2O <=> Succinate + NADPH + H+ (R00714, EC 1.2.1.16, 1.2.1.79). Catalysed by succinate-semialdehyde dehydrogenase / glutarate-semialdehyde dehydrogenase: I9H09_01285, gabD, I9H09_13530; succinate-semialdehyde dehydrogenase: I9H09_13570.

Reaction sequence 72:
1. Dimethylallyl diphosphate + Isopentenyl diphosphate <=> Geranyl diphosphate. Dimethylallyl diphosphate + Isopentenyl diphosphate <=> Diphosphate + Geranyl diphosphate (R01658, EC 2.5.1.1). Catalysed by geranylgeranyl diphosphate synthase, type II: I9H09_03770.
2. Geranyl diphosphate + Isopentenyl diphosphate <=> trans,trans-Farnesyl diphosphate. Geranyl diphosphate + Isopentenyl diphosphate <=> Diphosphate + trans,trans-Farnesyl diphosphate (R02003, EC 2.5.1.10). Catalysed by geranylgeranyl diphosphate synthase, type II: I9H09_03770.
3. trans,trans-Farnesyl diphosphate + Isopentenyl diphosphate <=> Geranylgeranyl diphosphate. trans,trans-Farnesyl diphosphate + Isopentenyl diphosphate <=> Diphosphate + Geranylgeranyl diphosphate (R02061, EC 2.5.1.29). Catalysed by geranylgeranyl diphosphate synthase, type II: I9H09_03770.

Reaction sequence 73 (genes listed for only part of it):
1. UMP <=> UDP. ATP + UMP <=> ADP + UDP (R00158, EC 2.7.4.22). Catalysed by uridylate kinase: pyrH (I9H09_06605).
2. UDP <=> UTP. ATP + UDP <=> ADP + UTP (R00156, EC 2.7.4.6). Catalysed by nucleoside-diphosphate kinase: ndk.
3. UTP <=> CTP. Reaction R00571 or R00573.
4. CTP <=> CDP. ATP + CDP <=> ADP + CTP (R00570, EC 2.7.4.6). Catalysed by nucleoside-diphosphate kinase: ndk.

Reaction sequence 74 (genes listed for only part of it):
1. L-Arginine <=> Agmatine. L-Arginine <=> Agmatine + CO2 (R00566, EC 4.1.1.19). Catalysed by arginine decarboxylase: speA (I9H09_20815).
2. Agmatine <=> Putrescine. Reaction R01157.
3. New starting compound: S-Adenosyl-L-methionine <=> S-Adenosylmethioninamine. S-Adenosyl-L-methionine + H+ <=> S-Adenosylmethioninamine + CO2 (R00178, EC 4.1.1.50). Catalysed by S-adenosylmethionine decarboxylase: speD (I9H09_02350).
4. S-Adenosylmethioninamine + Putrescine <=> Spermidine. S-Adenosylmethioninamine + Putrescine <=> 5'-Methylthioadenosine + Spermidine (R01920, EC 2.5.1.16). Catalysed by spermidine synthase: speE (I9H09_09095).

Reaction sequence 75 (genes listed for only part of it):
1. Tetrahydrofolate <=> 5,10-Methylenetetrahydrofolate. Reaction R00945 (I9H09_20335, I9H09_23065), as in step 4 of reaction sequence 14.
2. 5,10-Methylenetetrahydrofolate <=> 5,10-Methenyltetrahydrofolate. 5,10-Methylenetetrahydrofolate + NADP+ <=> 5,10-Methenyltetrahydrofolate + NADPH (R01220, EC 1.5.1.5). Catalysed by methylenetetrahydrofolate dehydrogenase (NADP+) / methenyltetrahydrofolate cyclohydrolase: folD (I9H09_09265).
3. 5,10-Methenyltetrahydrofolate <=> 10-Formyltetrahydrofolate. 5,10-Methenyltetrahydrofolate + H2O <=> 10-Formyltetrahydrofolate + H+ (R01655, EC 3.5.4.9). Catalysed by methylenetetrahydrofolate dehydrogenase (NADP+) / methenyltetrahydrofolate cyclohydrolase: folD.
4. 10-Formyltetrahydrofolate <=> Tetrahydrofolate. Reaction R00943.

Reaction sequence 76 (genes listed for only part of it):
1. L-Tyrosine <=> 3-(4-Hydroxyphenyl)pyruvate. Reaction R00734 (I9H09_19440, I9H09_23700, I9H09_15795, I9H09_24190), as in step 3 of reaction sequence 70.
2. 3-(4-Hydroxyphenyl)pyruvate <=> Homogentisate. 3-(4-Hydroxyphenyl)pyruvate + Oxygen <=> Homogentisate + CO2 (R02521, EC 1.13.11.27). Catalysed by 4-hydroxyphenylpyruvate dioxygenase: hppD (I9H09_10085).
3. Homogentisate <=> 4-Maleylacetoacetate. Reaction R02519.
4. 4-Maleylacetoacetate <=> 4-Fumarylacetoacetate. Reaction R03181.
5. 4-Fumarylacetoacetate <=> Acetoacetate + Fumarate. Acetoacetate + Fumarate <=> 4-Fumarylacetoacetate + H2O (R01364, EC 3.7.1.2). Catalysed by fumarylacetoacetase: fahA (I9H09_10100).

Reaction sequence 77 (genes listed for only part of it):
1. Pyruvate <=> (R)-2-Methylmalate. Reaction R07399.
2. (R)-2-Methylmalate <=> 2-Methylmaleate. (R)-2-Methylmalate <=> 2-Methylmaleate + H2O (R03896, EC 4.2.1.35). Catalysed by 3-isopropylmalate/(R)-2-methylmalate dehydratase large subunit: leuC; 3-isopropylmalate/(R)-2-methylmalate dehydratase small subunit: leuD.
3. 2-Methylmaleate <=> D-erythro-3-Methylmalate. 2-Methylmaleate + H2O <=> D-erythro-3-Methylmalate (R03898, EC 4.2.1.35). Catalysed by 3-isopropylmalate/(R)-2-methylmalate dehydratase large subunit: leuC; 3-isopropylmalate/(R)-2-methylmalate dehydratase small subunit: leuD.
4. D-erythro-3-Methylmalate <=> 2-Oxobutanoate. 2-Oxobutanoate + CO2 + NADH + H+ <=> D-erythro-3-Methylmalate + NAD+ (R00994, EC 1.1.1.85). Catalysed by 3-isopropylmalate dehydrogenase: leuB.

Reaction sequence 78 (genes listed for only part of it):
1. Putrescine <=> N-Acetylputrescine. Reaction R01156.
2. N-Acetylputrescine <=> N4-Acetylaminobutanal. N-Acetylputrescine + H2O + Oxygen <=> N4-Acetylaminobutanal + Ammonia + Hydrogen peroxide (R04025, EC 1.4.3.4). Catalysed by monoamine oxidase: I9H09_21965.
3. N4-Acetylaminobutanal <=> 4-Acetamidobutanoate. N4-Acetylaminobutanal + NAD+ + H2O <=> 4-Acetamidobutanoate + NADH + H+ (R05050, EC 1.2.1.3). Catalysed by aldehyde dehydrogenase (NAD+): I9H09_08295, I9H09_09725.
4. 4-Acetamidobutanoate <=> 4-Aminobutanoate. Reaction R01987.

Reaction sequence 79 (genes listed for only part of it):
1. D-Galactose <=> alpha-D-Galactose (R10619, EC 5.1.3.3). Catalysed by aldose 1-epimerase: I9H09_04325, I9H09_13780.
2. alpha-D-Galactose <=> alpha-D-Galactose 1-phosphate. Reaction R01092.
3. alpha-D-Galactose 1-phosphate + UDP-glucose <=> UDP-alpha-D-galactose + D-Glucose 1-phosphate. Reaction R00955.
4. UDP-alpha-D-galactose <=> UDP-glucose. UDP-glucose <=> UDP-alpha-D-galactose (R00291, EC 5.1.3.2). Catalysed by UDP-glucose 4-epimerase: I9H09_03665.

Reaction sequence 80:
1. Nitrate <=> Nitrite. Nitrite + Acceptor + H2O <=> Nitrate + Reduced acceptor (R00798, EC 1.7.99.-). Catalysed by assimilatory nitrate reductase catalytic subunit: I9H09_15150.
2. Nitrite <=> Ammonia. Ammonia + 3 NAD+ + 2 H2O <=> Nitrite + 3 NADH + 3 H+ (R00787, EC 1.7.1.15). Catalysed by nitrite reductase (NADH) small subunit: nirD (I9H09_11205).

Reaction sequence 81 (genes listed for only part of it):
1. Sedoheptulose 7-phosphate <=> D-glycero-alpha-D-manno-Heptose 7-phosphate (R09769, EC 5.3.1.28). Catalysed by D-sedoheptulose 7-phosphate isomerase: I9H09_19365.
2. D-glycero-alpha-D-manno-Heptose 7-phosphate <=> D-glycero-alpha-D-manno-Heptose 1,7-bisphosphate. Reaction R09770.
3. D-glycero-alpha-D-manno-Heptose 1,7-bisphosphate <=> D-glycero-alpha-D-manno-Heptose 1-phosphate. D-glycero-alpha-D-manno-Heptose 1,7-bisphosphate + H2O <=> D-glycero-alpha-D-manno-Heptose 1-phosphate + Orthophosphate (R09771, EC 3.1.3.83). Catalysed by D-glycero-D-manno-heptose 1,7-bisphosphate phosphatase: gmhB.
4. D-glycero-alpha-D-manno-Heptose 1-phosphate <=> GDP-D-glycero-alpha-D-manno-heptose. Reaction R09772.

Further reactions:
  Acetyl-CoA <=> Malonyl-CoA. ATP + Acetyl-CoA + HCO3- <=> ADP + Orthophosphate + Malonyl-CoA (R00742, EC 6.4.1.2). Catalysed by acetyl-CoA carboxylase, biotin carboxylase subunit: accC (I9H09_20915); acetyl-CoA carboxylase carboxyl transferase subunit alpha: I9H09_06675.
  3-Oxopropanoate <=> 3-Hydroxypropanoate. 3-Hydroxypropanoate + NADP+ <=> 3-Oxopropanoate + NADPH + H+ (R09289, EC 1.1.1.-). Catalysed by 3-hydroxy acid dehydrogenase / malonic semialdehyde reductase: I9H09_21180.
  3-Hydroxypropionyl-CoA <=> Propenoyl-CoA. 3-Hydroxypropionyl-CoA <=> Propenoyl-CoA + H2O (R03045, EC 4.2.1.17). Catalysed by enoyl-CoA hydratase: I9H09_11485; 3-hydroxyacyl-CoA dehydrogenase / enoyl-CoA hydratase / 3-hydroxybutyryl-CoA epimerase / enoyl-CoA isomerase: fadB.
  Malonyl-CoA + Acyl-carrier protein <=> Malonyl-[acyl-carrier protein]. Malonyl-CoA + Acyl-carrier protein <=> CoA + Malonyl-[acyl-carrier protein] (R01626, EC 2.3.1.39). Catalysed by [acyl-carrier-protein] S-malonyltransferase: fabD (I9H09_16655).
  3-Oxo-OPC8-CoA <=> OPC6-CoA. OPC6-CoA + Acetyl-CoA <=> CoA + 3-Oxo-OPC8-CoA (R07891, EC 2.3.1.16). Catalysed by acetyl-CoA acyltransferase: fadA.
  3-Oxo-OPC6-CoA <=> OPC4-CoA. OPC4-CoA + Acetyl-CoA <=> CoA + 3-Oxo-OPC6-CoA (R07895, EC 2.3.1.16). Catalysed by acetyl-CoA acyltransferase: fadA.
  3-Oxo-OPC4-CoA <=> (+)-7-Isojasmonic acid CoA. (+)-7-Isojasmonic acid CoA + Acetyl-CoA <=> CoA + 3-Oxo-OPC4-CoA (R07899, EC 2.3.1.16). Catalysed by acetyl-CoA acyltransferase: fadA.
  Pyruvate <=> Phosphoenolpyruvate. ATP + Pyruvate + H2O <=> AMP + Phosphoenolpyruvate + Orthophosphate (R00199, EC 2.7.9.2). Catalysed by pyruvate, water dikinase: ppsA (I9H09_15195).
  Phosphoenolpyruvate <=> Oxaloacetate. Orthophosphate + Oxaloacetate <=> H2O + Phosphoenolpyruvate + CO2 (R00345, EC 4.1.1.31). Catalysed by phosphoenolpyruvate carboxylase: ppc (I9H09_06470).
  Pyruvate <=> Oxaloacetate. ATP + Pyruvate + HCO3- <=> ADP + Orthophosphate + Oxaloacetate (R00344, EC 6.4.1.1). Catalysed by pyruvate carboxylase subunit B: oadA (I9H09_00555).
  Crotonoyl-CoA <=> (2S)-Ethylmalonyl-CoA. (2S)-Ethylmalonyl-CoA + NADP+ <=> Crotonoyl-CoA + CO2 + NADPH + H+ (R09291, EC 1.3.1.85). Catalysed by crotonyl-CoA carboxylase/reductase: ccrA (I9H09_26050).
  2-Oxoglutarate <=> L-Glutamate. L-Glutamate + NADP+ + H2O <=> 2-Oxoglutarate + Ammonia + NADPH + H+ (R00248, EC 1.4.1.13). Catalysed by glutamate synthase (NADPH) large chain: gltB (I9H09_22235); glutamate synthase (NADPH) small chain: I9H09_22230.
  D-Erythrose 4-phosphate + Glycerone phosphate <=> Sedoheptulose 1,7-bisphosphate. Sedoheptulose 1,7-bisphosphate <=> Glycerone phosphate + D-Erythrose 4-phosphate (R01829, EC 4.1.2.13). Catalysed by fructose-bisphosphate aldolase, class II: fba.
  5'-Methylthioadenosine <=> S-Methyl-5-thio-D-ribose 1-phosphate. 5'-Methylthioadenosine + Orthophosphate <=> Adenine + S-Methyl-5-thio-D-ribose 1-phosphate (R01402, EC 2.4.2.28). Catalysed by purine-nucleoside/S-methyl-5'-thioadenosine phosphorylase / adenosine deaminase: pgeF.
  S-Methyl-5-thio-D-ribose 1-phosphate <=> S-Methyl-5-thio-D-ribulose 1-phosphate (R04420, EC 5.3.1.23). Catalysed by methylthioribose-1-phosphate isomerase: mtnA (I9H09_07685).
  2,3-Diketo-5-methylthiopentyl-1-phosphate <=> 1,2-Dihydroxy-5-(methylthio)pent-1-en-3-one. 2,3-Diketo-5-methylthiopentyl-1-phosphate + H2O <=> 1,2-Dihydroxy-5-(methylthio)pent-1-en-3-one + Orthophosphate (R07395, EC 3.1.3.77). Catalysed by enolase-phosphatase E1: mtnC (I9H09_09060).
  4-Methylthio-2-oxobutanoic acid <=> L-Methionine. 4-Methylthio-2-oxobutanoic acid + L-Glutamate <=> L-Methionine + 2-Oxoglutarate (R07396, EC 2.6.1.57). Catalysed by aromatic-amino-acid transaminase: I9H09_15795, I9H09_24190.
  Cobalt-factor III <=> Cobalt-precorrin 4. S-Adenosyl-L-methionine + Cobalt-factor III + Reduced acceptor <=> S-Adenosyl-L-homocysteine + Cobalt-precorrin 4 + Acceptor (R11580, EC 2.1.1.272). Catalysed by cobalt-precorrin 5A hydrolase / cobalt-factor III methyltransferase / precorrin-3B C17-methyltransferase: cobJ (I9H09_20980).
  Cobalt-precorrin 4 <=> Cobalt-precorrin 5A. Cobalt-precorrin 4 + S-Adenosyl-L-methionine <=> Cobalt-precorrin 5A + S-Adenosyl-L-homocysteine (R05810, EC 2.1.1.271). Catalysed by precorrin-4/cobalt-precorrin-4 C11-methyltransferase: cobM (I9H09_11540).
  Cobalt-precorrin 5A <=> Cobalt-precorrin 5B. Cobalt-precorrin 5A + H2O <=> Cobalt-precorrin 5B + Acetaldehyde (R07772, EC 3.7.1.12). Catalysed by cobalt-precorrin 5A hydrolase / cobalt-factor III methyltransferase / precorrin-3B C17-methyltransferase: cobJ.
  Cobyrinate <=> Cob(II)yrinate a,c diamide. Cobyrinate + 2 L-Glutamine + 2 ATP + 2 H2O <=> Cob(II)yrinate a,c diamide + 2 L-Glutamate + 2 ADP + 2 Orthophosphate (R05815, EC 6.3.5.11). Catalysed by cobyrinic acid a,c-diamide synthase: I9H09_07525.
  Phosphoenolpyruvate <=> Pyruvate. ATP + Pyruvate <=> ADP + Phosphoenolpyruvate (R00200, EC 2.7.1.40). Catalysed by pyruvate kinase: pyk (I9H09_18955).
  1,4-Dihydroxy-2-naphthoyl-CoA <=> 1,4-Dihydroxy-2-naphthoate. 1,4-Dihydroxy-2-naphthoyl-CoA + H2O <=> 1,4-Dihydroxy-2-naphthoate + CoA (R07262, EC 3.1.2.28). Catalysed by 1,4-dihydroxy-2-naphthoyl-CoA hydrolase: I9H09_15520.
  L-Pipecolate <=> (S)-2,3,4,5-Tetrahydropyridine-2-carboxylate. (S)-2,3,4,5-Tetrahydropyridine-2-carboxylate <=> L-Pipecolate (R08414). Catalysed by L-pipecolate oxidase: I9H09_08350.
  L-2-Aminoadipate <=> 2-Oxoadipate. L-2-Aminoadipate + 2-Oxoglutarate <=> 2-Oxoadipate + L-Glutamate (R01939, EC 2.6.1.39). Catalysed by 2-aminoadipate transaminase: I9H09_08990.
  Precorrin 3A <=> Precorrin 3B. Precorrin 3A + Oxygen + NADH + H+ <=> Precorrin 3B + NAD+ + H2O (R05217, EC 1.14.13.83). Catalysed by precorrin-3B synthase: cobG (I9H09_20995).
  Precorrin 3B <=> Precorrin 4. S-Adenosyl-L-methionine + Precorrin 3B <=> S-Adenosyl-L-homocysteine + Precorrin 4 (R05180, EC 2.1.1.131). Catalysed by cobalt-precorrin 5A hydrolase / cobalt-factor III methyltransferase / precorrin-3B C17-methyltransferase: cobJ.
  Precorrin 4 <=> Precorrin 5. S-Adenosyl-L-methionine + Precorrin 4 <=> S-Adenosyl-L-homocysteine + Precorrin 5 (R05181, EC 2.1.1.133). Catalysed by precorrin-4/cobalt-precorrin-4 C11-methyltransferase: cobM.

The pathway described above: Metabolic pathways - Pseudomonas tremae
KEGG pathway ptre01100
